Alanine, aspartate and glutamate metabolism in Bacillus subtilis subsp. subtilis str. BSP1
Subsystem of Path2Models BMID000000142751, a genome-scale metabolic model of Bacillus subtilis subsp. subtilis str. BSP1. It holds 31 reactions and 36 genes.
The model assigns no subsystems; reactions are grouped by the KEGG pathway of their KEGG reaction, so a group may be only a fragment of its pathway. Arrows are two-way because the pipeline did not curate directions.

reaction | equation | compartment | EC | gene rule | PMID
5-phosphoribosylamine:diphosphate phospho-alpha-D-ribosyltransferase (glutamate-amidating) | H2O + L-glutamine zwitterion + 5-phosphoribosyl diphosphate <=> diphosphate(3-) + 5-phosphonato-D-ribosylaminium(1-) + L-glutamate | intracellular | 2.4.2.14 | A7A1_3114 | -
hydrogen-carbonate:L-glutamine amido-ligase (ADP-forming, carbamate-phosphorylating) | H2O + 2 ATP + L-glutamine zwitterion + bicarbonate <=> 2 H(+) + carbamoyl phosphate(2-) + 2 ADP + L-glutamate + phosphate | intracellular | 6.3.5.5 | A7A1_0473 or A7A1_0474 or A7A1_0940 or A7A1_0941 | -
carbamoyl-phosphate:L-aspartate carbamoyltransferase | H(+) + N-carbamoyl-L-aspartate(2-) + phosphate <=> carbamoyl phosphate(2-) + L-aspartate(1-) | intracellular | 2.1.3.2 | A7A1_0476 | -
IMP:L-aspartate ligase (GDP-forming) | H(+) + IMP(2-) + L-aspartate(1-) + GTP <=> 2 H(+) + GDP(2-) + N(6)-(1,2-dicarboxylatoethyl)-AMP(4-) + phosphate | intracellular | 6.3.4.4 | A7A1_1239 | -
N6-(1,2-dicarboxyethyl)AMP AMP-lyase (fumarate-forming) | AMP + fumarate(2-) <=> N(6)-(1,2-dicarboxylatoethyl)-AMP(4-) | intracellular | 4.3.2.2 | A7A1_3109 | -
L-aspartate:L-glutamine amido-ligase (AMP-forming) | H2O + ATP + L-glutamine zwitterion + L-aspartate(1-) <=> H(+) + diphosphate(3-) + AMP + L-asparagine zwitterion + L-glutamate | intracellular | 6.3.5.4 | A7A1_0895 or A7A1_2180 or A7A1_1929 or A7A1_3052 or A7A1_2426 or A7A1_2427 | -
L-Asparagine amidohydrolase | NH4(+) + L-aspartate(1-) <=> L-asparagine zwitterion + H2O | intracellular | 3.5.1.1, 3.5.1.38, 3.5.5.4 | A7A1_1929 or A7A1_3052 or A7A1_0895 or A7A1_2180 | -
L-aspartate:ammonia ligase (AMP-forming) | H(+) + diphosphate(3-) + AMP + L-asparagine zwitterion <=> NH4(+) + ATP + L-aspartate(1-) | intracellular | 6.3.1.1, 6.3.5.4 | A7A1_0895 or A7A1_1929 or A7A1_2180 or A7A1_3052 | -
aspartate racemase | D-aspartate(1-) <=> L-aspartate(1-) | intracellular | 5.1.1.13 | A7A1_2662 | -
L-Aspartic acid:oxygen oxidoreductase (deaminating) | H2O + dioxygen + L-aspartate(1-) <=> NH4(+) + hydrogen peroxide + oxaloacetate | intracellular | 1.4.3.15, 1.4.3.16, 1.4.3.2 | A7A1_0428 | -
L-Aspartate ammonia-lyase | NH4(+) + fumarate(2-) <=> L-aspartate(1-) | intracellular | 3.5.1.38, 4.3.1.1 | A7A1_3051 | -
L-Aspartate:2-oxoglutarate aminotransferase | oxaloacetate + L-glutamate <=> 2-oxoglutarate + L-aspartate(1-) | intracellular | 2.6.1.1 | A7A1_2926 or A7A1_3770 | -
L-Glutamate:NADP+ oxidoreductase (transaminating) | H(+) + 2-oxoglutarate + L-glutamine zwitterion + NADPH <=> NADP(+) + 2 L-glutamate | intracellular | 1.4.1.13 | A7A1_2426 or A7A1_2427 or A7A1_0198 or A7A1_2926 or A7A1_2985 or A7A1_3770 or A7A1_0895 or A7A1_2180 | -
L-glutamate:NAD+ oxidoreductase (transaminating) | H(+) + NADH(2-) + 2-oxoglutarate + L-glutamine zwitterion <=> NAD(+) + 2 L-glutamate | intracellular | 1.4.1.14 | A7A1_2426 or A7A1_2427 or A7A1_0198 or A7A1_2926 or A7A1_2985 or A7A1_3770 or A7A1_0895 or A7A1_2180 | -
L-glutamate:NAD+ oxidoreductase (deaminating) | H2O + NAD(+) + L-glutamate <=> H(+) + NADH(2-) + NH4(+) + 2-oxoglutarate | intracellular | 1.4.1.2, 1.4.1.3, 1.4.1.4 | A7A1_0198 or A7A1_2985 or A7A1_2426 or A7A1_2427 or A7A1_2926 or A7A1_3770 | -
4-aminobutanoate:2-oxoglutarate aminotransferase | 4-oxobutanoate + L-glutamate <=> 4-aminobutanoate + 2-oxoglutarate | intracellular | 2.6.1.19 | A7A1_3088 | -
4-aminobutyrate transaminase (pyruvate dependent) | 4-oxobutanoate + L-alanine zwitterion <=> 4-aminobutanoate + pyruvate | intracellular | 2.6.1.-, 2.6.1.96 | A7A1_3088 | -
L-Alanine:NAD+ oxidoreductase (deaminating) | H2O + L-alanine zwitterion + NAD(+) <=> H(+) + NADH(2-) + NH4(+) + pyruvate | intracellular | 1.4.1.1 | A7A1_2305 | -
Succinate-semialdehyde:NAD+ oxidoreductase | 2 H(+) + NADH(2-) + succinate(2-) <=> 4-oxobutanoate + H2O + NAD(+) | intracellular | 1.2.1.16, 1.2.1.24 | A7A1_3087 | -
(S)-1-pyrroline-5-carboxylate:NAD+ oxidoreductase | 2 H2O + (S)-1-pyrroline-5-carboxylate + NAD(+) <=> H(+) + NADH(2-) + L-glutamate | intracellular | 1.5.1.-, 1.5.1.12 | A7A1_0197 or A7A1_1877 | -
L-Glutamate:ammonia ligase (ADP-forming) | H(+) + L-glutamine zwitterion + ADP + phosphate <=> NH4(+) + ATP + L-glutamate | intracellular | 6.3.1.2 | A7A1_3335 or A7A1_0544 or A7A1_3239 | -
L-Glutamine amidohydrolase | H2O + L-glutamine zwitterion <=> NH4(+) + L-glutamate | intracellular | 1.4.1.13, 1.4.7.1, 3.5.1.2, 3.5.1.38, 4.3.3.6, 6.3.5.4, 6.3.5.5 | A7A1_0544 or A7A1_3239 or A7A1_3335 | -
(S)-1-pyrroline-5-carboxylate:NADP+ oxidoreductase | 2 H2O + (S)-1-pyrroline-5-carboxylate + NADP(+) <=> H(+) + NADPH + L-glutamate | intracellular | 1.5.1.12 | A7A1_0197 or A7A1_1877 | -
L-glutamine:D-fructose-6-phosphate isomerase (deaminating) | L-glutamine zwitterion + beta-D-fructofuranose 6-phosphate(2-) <=> 2-ammonio-2-deoxy-D-glucopyranose 6-phosphate(1-) + L-glutamate | intracellular | 2.6.1.16 | A7A1_3291 or A7A1_3304 or A7A1_2723 or A7A1_3246 or A7A1_3762 | -
L-Glutamate:NADP+ oxidoreductase (deaminating) | H2O + NADP(+) + L-glutamate <=> H(+) + NH4(+) + 2-oxoglutarate + NADPH | intracellular | 1.4.1.13, 1.4.1.2, 1.4.1.3, 1.4.1.4 | A7A1_0198 or A7A1_2426 or A7A1_2427 or A7A1_2926 or A7A1_2985 or A7A1_3770 | -
L-Alanine:2-oxoglutarate aminotransferase | pyruvate + L-glutamate <=> 2-oxoglutarate + L-alanine zwitterion | intracellular | 2.6.1.2 | A7A1_2305 or A7A1_2926 or A7A1_3770 | -
L-Alanine:glyoxylate aminotransferase | pyruvate + glycine <=> L-alanine zwitterion + glyoxylate | intracellular | 2.6.1.44 | A7A1_2305 | -
L-alanine:oxaloacetate aminotransferase | pyruvate + L-aspartate(1-) <=> L-alanine zwitterion + oxaloacetate | intracellular | 2.6.1.12 | A7A1_2305 | -
Succinate-semialdehyde:NADP+ oxidoreductase | 2 H(+) + succinate(2-) + NADPH <=> 4-oxobutanoate + H2O + NADP(+) | intracellular | 1.2.1.16, 1.2.1.79 | A7A1_3087 | -
L-Citrulline:L-aspartate ligase (AMP-forming) | H(+) + diphosphate(3-) + AMP + (N(omega)-L-arginino)succinate(1-) <=> L-citrulline zwitterion + ATP + L-aspartate(1-) | intracellular | 6.3.4.5 | A7A1_0735 | -
2-(Nomega-L-arginino)succinate arginine-lyase (fumarate-forming) | L-argininium(1+) + fumarate(2-) <=> (N(omega)-L-arginino)succinate(1-) | intracellular | 4.3.2.1 | A7A1_0736 | -